2-Oxocarboxylic acid metabolism - Chenggangzhangella methanolivorans
KEGG pathway cmet01210
Organism: Chenggangzhangella methanolivorans (Prokaryotes > Bacteria > Alphaproteobacteria > Chenggangzhangella)
Derived from the reference map by orthology, which does not show that the pathway is active here.
Only part of this genome's gene assignments is listed here.
Class: Pathway map

[Valine/isoleucine biosynthesis, pyruvate => valine / 2-oxobutanoate => isoleucine (module M00019, partly present)]
1) Pyruvate => (S)-2-Acetolactate. (S)-2-Acetolactate + CO2 <=> 2 Pyruvate (R00226, EC 2.2.1.6). Catalysed by acetolactate synthase I/II/III large subunit: K6K41_04050, K6K41_11435.
2) (S)-2-Acetolactate => 3-Hydroxy-3-methyl-2-oxobutanoic acid. Reaction R05071.
3) 3-Hydroxy-3-methyl-2-oxobutanoic acid => (R)-2,3-Dihydroxy-3-methylbutanoate. Reaction R04440.
4) (R)-2,3-Dihydroxy-3-methylbutanoate => 3-Methyl-2-oxobutanoic acid. (R)-2,3-Dihydroxy-3-methylbutanoate <=> 3-Methyl-2-oxobutanoic acid + H2O (R04441, EC 4.2.1.9). Catalysed by dihydroxy-acid dehydratase: ilvD (K6K41_25750).
5) 3-Methyl-2-oxobutanoic acid <=> L-Valine. L-Valine + 2-Oxoglutarate <=> 3-Methyl-2-oxobutanoic acid + L-Glutamate (R01214, EC 2.6.1.42). Catalysed by branched-chain amino acid aminotransferase: K6K41_07360.
6) New starting compound: 2-Oxobutanoate => (S)-2-Aceto-2-hydroxybutanoate. Pyruvate + 2-Oxobutanoate <=> (S)-2-Aceto-2-hydroxybutanoate + CO2 (R08648, EC 2.2.1.6). Catalysed by acetolactate synthase I/II/III large subunit: K6K41_04050, K6K41_11435.
7) (S)-2-Aceto-2-hydroxybutanoate => (R)-3-Hydroxy-3-methyl-2-oxopentanoate. Reaction R05069.
8) (R)-3-Hydroxy-3-methyl-2-oxopentanoate => (R)-2,3-Dihydroxy-3-methylpentanoate. Reaction R05068.
9) (R)-2,3-Dihydroxy-3-methylpentanoate => (S)-3-Methyl-2-oxopentanoic acid. (R)-2,3-Dihydroxy-3-methylpentanoate <=> (S)-3-Methyl-2-oxopentanoic acid + H2O (R05070, EC 4.2.1.9). Catalysed by dihydroxy-acid dehydratase: ilvD.
10) (S)-3-Methyl-2-oxopentanoic acid <=> L-Isoleucine. L-Isoleucine + 2-Oxoglutarate <=> (S)-3-Methyl-2-oxopentanoic acid + L-Glutamate (R02199, EC 2.6.1.42). Catalysed by branched-chain amino acid aminotransferase: K6K41_07360.

[Ornithine biosynthesis, glutamate => ornithine (module M00028, partly present)]
1) L-Glutamate => N-Acetyl-L-glutamate. Acetyl-CoA + L-Glutamate <=> CoA + N-Acetyl-L-glutamate (R00259, EC 2.3.1.1). Catalysed by glutamate N-acetyltransferase / amino-acid N-acetyltransferase: argJ (K6K41_11305).
2) N-Acetyl-L-glutamate => N-Acetyl-L-glutamate 5-phosphate. Reaction R02649.
3) N-Acetyl-L-glutamate 5-phosphate => N-Acetyl-L-glutamate 5-semialdehyde. N-Acetyl-L-glutamate 5-semialdehyde + Orthophosphate + NADP+ <=> N-Acetyl-L-glutamate 5-phosphate + NADPH + H+ (R03443, EC 1.2.1.38). Catalysed by N-acetyl-gamma-glutamyl-phosphate reductase: argC (K6K41_25140).
4) N-Acetyl-L-glutamate 5-semialdehyde => N-Acetylornithine. N-Acetylornithine + 2-Oxoglutarate <=> N-Acetyl-L-glutamate 5-semialdehyde + L-Glutamate (R02283, EC 2.6.1.11). Catalysed by acetylornithine/N-succinyldiaminopimelate aminotransferase: K6K41_15145.
5) N-Acetylornithine => L-Ornithine. N-Acetylornithine + H2O <=> Acetate + L-Ornithine (R00669, EC 3.5.1.16). Catalysed by acetylornithine deacetylase: argE (K6K41_16720). Alternatively: N-Acetylornithine + L-Glutamate <=> L-Ornithine + N-Acetyl-L-glutamate (R02282, EC 2.3.1.35). Catalysed by glutamate N-acetyltransferase / amino-acid N-acetyltransferase: argJ.

[Citrate cycle, first carbon oxidation, oxaloacetate => 2-oxoglutarate (module M00010, partly present)]
1) Oxaloacetate + Acetyl-CoA => Citrate. Citrate + CoA <=> Acetyl-CoA + H2O + Oxaloacetate (R00351, EC 2.3.3.1). Catalysed by citrate synthase: gltA (K6K41_22280).
2) Citrate => Isocitrate. Reaction R01325 then R01900 or R01324.
3) Isocitrate => 2-Oxoglutarate. Isocitrate + NADP+ <=> Oxalosuccinate + NADPH + H+ (R01899, EC 1.1.1.42). Catalysed by isocitrate dehydrogenase: K6K41_04935. Then: Oxalosuccinate <=> 2-Oxoglutarate + CO2 (R00268, EC 1.1.1.42). Catalysed by isocitrate dehydrogenase: K6K41_04935. Alternatively: Isocitrate + NADP+ <=> 2-Oxoglutarate + CO2 + NADPH + H+ (R00267, EC 1.1.1.42). Catalysed by isocitrate dehydrogenase: K6K41_04935.

[Ectoine biosynthesis, aspartate => ectoine (module M00033, partly present)]
1) L-Aspartate => 4-Phospho-L-aspartate. ATP + L-Aspartate <=> ADP + 4-Phospho-L-aspartate (R00480, EC 2.7.2.4). Catalysed by aspartate kinase: K6K41_11250.
2) 4-Phospho-L-aspartate => L-Aspartate 4-semialdehyde. L-Aspartate 4-semialdehyde + Orthophosphate + NADP+ <=> 4-Phospho-L-aspartate + NADPH + H+ (R02291, EC 1.2.1.11). Catalysed by aspartate-semialdehyde dehydrogenase: K6K41_13810.
3) L-Aspartate 4-semialdehyde => L-2,4-Diaminobutanoate. L-Glutamate + L-Aspartate 4-semialdehyde <=> 2-Oxoglutarate + L-2,4-Diaminobutanoate (R06977, EC 2.6.1.76). Catalysed by diaminobutyrate-2-oxoglutarate transaminase: K6K41_23205.
4) L-2,4-Diaminobutanoate => N(gamma)-Acetyldiaminobutyrate. Reaction R06978.
5) N(gamma)-Acetyldiaminobutyrate => Ectoine. Reaction R06979.

[Isoleucine biosynthesis, pyruvate => 2-oxobutanoate (module M00535, partly present)]
1) Pyruvate => (R)-2-Methylmalate. Reaction R07399.
2) (R)-2-Methylmalate => 2-Methylmaleate. (R)-2-Methylmalate <=> 2-Methylmaleate + H2O (R03896, EC 4.2.1.35). Catalysed by 3-isopropylmalate/(R)-2-methylmalate dehydratase large subunit: leuC (K6K41_09625); 3-isopropylmalate/(R)-2-methylmalate dehydratase small subunit: leuD (K6K41_15240).
3) 2-Methylmaleate => D-erythro-3-Methylmalate. 2-Methylmaleate + H2O <=> D-erythro-3-Methylmalate (R03898, EC 4.2.1.35). Catalysed by 3-isopropylmalate/(R)-2-methylmalate dehydratase large subunit: leuC; 3-isopropylmalate/(R)-2-methylmalate dehydratase small subunit: leuD.
4) D-erythro-3-Methylmalate => 2-Oxobutanoate. 2-Oxobutanoate + CO2 + NADH + H+ <=> D-erythro-3-Methylmalate + NAD+ (R00994, EC 1.1.1.85). Catalysed by 3-isopropylmalate dehydrogenase: leuB (K6K41_10965).

[Leucine biosynthesis, 2-oxoisovalerate => 2-oxoisocaproate (module M00432, partly present)]
1) 3-Methyl-2-oxobutanoic acid + Acetyl-CoA => alpha-Isopropylmalate. Reaction R01213.
2) alpha-Isopropylmalate => (2R,3S)-3-Isopropylmalate. alpha-Isopropylmalate <=> 2-Isopropylmaleate + H2O (R03968, EC 4.2.1.33). Catalysed by 3-isopropylmalate/(R)-2-methylmalate dehydratase large subunit: leuC; 3-isopropylmalate/(R)-2-methylmalate dehydratase small subunit: leuD. Then: (2R,3S)-3-Isopropylmalate <=> 2-Isopropylmaleate + H2O (R04001, EC 4.2.1.33). Catalysed by 3-isopropylmalate/(R)-2-methylmalate dehydratase large subunit: leuC; 3-isopropylmalate/(R)-2-methylmalate dehydratase small subunit: leuD.
3) (2R,3S)-3-Isopropylmalate => 4-Methyl-2-oxopentanoate. (2R,3S)-3-Isopropylmalate + NAD+ <=> (2S)-2-Isopropyl-3-oxosuccinate + NADH + H+ (R04426, EC 1.1.1.85). Catalysed by 3-isopropylmalate dehydrogenase: leuB. Then: 4-Methyl-2-oxopentanoate + CO2 <=> (2S)-2-Isopropyl-3-oxosuccinate (R01652). Non-enzymatic.

[Further reactions]
  Links 2-Oxoglutarate + L-Phenylalanine and L-Glutamate + Phenylpyruvate. L-Phenylalanine + 2-Oxoglutarate <=> Phenylpyruvate + L-Glutamate (R00694, EC 2.6.1.1). Catalysed by aspartate aminotransferase: K6K41_21935.
  Links 2-Oxoglutarate + L-Tyrosine and L-Glutamate + 3-(4-Hydroxyphenyl)pyruvate. L-Tyrosine + 2-Oxoglutarate <=> 3-(4-Hydroxyphenyl)pyruvate + L-Glutamate (R00734, EC 2.6.1.1). Catalysed by aspartate aminotransferase: K6K41_21935.
  2-Oxoglutarate => Succinyl-CoA. 2-Oxoglutarate + CoA + NAD+ <=> Succinyl-CoA + CO2 + NADH + H+ (R08549, EC 1.2.1.105). Catalysed by 2-oxoglutarate dehydrogenase E1 component: K6K41_14880; dihydrolipoyl dehydrogenase: lpdA (K6K41_18960), lpdA (K6K41_26740).
  2-Oxoadipate => Glutaryl-CoA. 2-Oxoadipate + CoA + NAD+ <=> Glutaryl-CoA + CO2 + NADH + H+ (R01933, EC 1.2.1.-). Catalysed by dihydrolipoyl dehydrogenase: lpdA.
  Pyruvate => Acetyl-CoA. Pyruvate + CoA + NAD+ <=> Acetyl-CoA + CO2 + NADH + H+ (R00209, EC 1.2.1.104). Catalysed by pyruvate dehydrogenase E1 component subunit alpha: pdhA (K6K41_26775); pyruvate dehydrogenase E1 component subunit beta: K6K41_26770; pyruvate dehydrogenase E1 component: aceE (K6K41_18950); dihydrolipoyl dehydrogenase: lpdA; pyruvate dehydrogenase E2 component (dihydrolipoyllysine-residue acetyltransferase): K6K41_18955, K6K41_26755.
  3-Methyl-2-oxobutanoic acid => 2-Methylpropanoyl-CoA. 3-Methyl-2-oxobutanoic acid + CoA + NAD+ <=> 2-Methylpropanoyl-CoA + CO2 + NADH + H+ (R01210, EC 1.2.1.25). Catalysed by dihydrolipoyl dehydrogenase: lpdA.
  2-Oxobutanoate <=> (S)-2-Aminobutanoate. (S)-2-Aminobutanoate + 2-Oxoglutarate <=> 2-Oxobutanoate + L-Glutamate (R10991, EC 2.6.1.42). Catalysed by branched-chain amino acid aminotransferase: K6K41_07360.
  (S)-3-Methyl-2-oxopentanoic acid => (S)-2-Methylbutanoyl-CoA. (S)-3-Methyl-2-oxopentanoic acid + CoA + NAD+ <=> (S)-2-Methylbutanoyl-CoA + CO2 + NADH + H+ (R03171, EC 1.2.1.25). Catalysed by dihydrolipoyl dehydrogenase: lpdA.
  Oxaloacetate <=> L-Aspartate. L-Aspartate + 2-Oxoglutarate <=> Oxaloacetate + L-Glutamate (R00355, EC 2.6.1.1). Catalysed by aspartate aminotransferase: K6K41_21935.
  alpha-Isopropylmalate => (2R,3S)-3-Isopropylmalate. (2R,3S)-3-Isopropylmalate <=> alpha-Isopropylmalate (R10170, EC 4.2.1.33). Catalysed by 3-isopropylmalate/(R)-2-methylmalate dehydratase large subunit: leuC; 3-isopropylmalate/(R)-2-methylmalate dehydratase small subunit: leuD.
  (2R,3S)-3-Isopropylmalate => 4-Methyl-2-oxopentanoate. (2R,3S)-3-Isopropylmalate + NAD+ <=> 4-Methyl-2-oxopentanoate + CO2 + NADH + H+ (R10052, EC 1.1.1.85). Catalysed by 3-isopropylmalate dehydrogenase: leuB.
  4-Methyl-2-oxopentanoate <=> L-Leucine. L-Leucine + 2-Oxoglutarate <=> 4-Methyl-2-oxopentanoate + L-Glutamate (R01090, EC 2.6.1.42). Catalysed by branched-chain amino acid aminotransferase: K6K41_07360.
  4-Methyl-2-oxopentanoate => 3-Methylbutanoyl-CoA. 4-Methyl-2-oxopentanoate + CoA + NAD+ <=> 3-Methylbutanoyl-CoA + CO2 + NADH + H+ (R01651, EC 1.2.1.25). Catalysed by dihydrolipoyl dehydrogenase: lpdA.
  2-(2'-Methylthio)ethylmalic acid <=> 3-(2'-Methylthio)ethylmalic acid (R08620, EC 4.2.1.170). Catalysed by 3-isopropylmalate/(R)-2-methylmalate dehydratase large subunit: leuC.
  Links 2-Oxo-5-methylthiopentanoic acid and Homomethionine. 2-Oxo-5-methylthiopentanoic acid + L-Amino acid <=> Homomethionine + 2-Oxo acid (R08622, EC 2.6.1.-). Catalysed by branched-chain amino acid aminotransferase: K6K41_07360.
  2-(3'-Methylthio)propylmalic acid <=> 3-(3'-Methylthio)propylmalic acid (R08624, EC 4.2.1.170). Catalysed by 3-isopropylmalate/(R)-2-methylmalate dehydratase large subunit: leuC.
  Links 2-Oxo-6-methylthiohexanoic acid and Dihomomethionine. 2-Oxo-6-methylthiohexanoic acid + L-Amino acid <=> Dihomomethionine + 2-Oxo acid (R08626, EC 2.6.1.-). Catalysed by branched-chain amino acid aminotransferase: K6K41_07360.
  2-(4'-Methylthio)butylmalic acid <=> 3-(4'-Methylthio)butylmalic acid (R08628, EC 4.2.1.170). Catalysed by 3-isopropylmalate/(R)-2-methylmalate dehydratase large subunit: leuC.
  2-(5'-Methylthio)pentylmalic acid <=> 3-(5'-Methylthio)pentylmalic acid (R08634, EC 4.2.1.170). Catalysed by 3-isopropylmalate/(R)-2-methylmalate dehydratase large subunit: leuC.
  2-(6'-Methylthio)hexylmalic acid <=> 3-(6'-Methylthio)hexylmalic acid (R08641, EC 4.2.1.170). Catalysed by 3-isopropylmalate/(R)-2-methylmalate dehydratase large subunit: leuC.
  2-(7'-Methylthio)heptylmalic acid <=> 3-(7'-Methylthio)heptylmalic acid (R08645, EC 4.2.1.170). Catalysed by 3-isopropylmalate/(R)-2-methylmalate dehydratase large subunit: leuC.

[Modules complete in this genome]
  Pyruvate oxidation, pyruvate => acetyl-CoA (M00307)
